Pentose and glucuronate interconversions in Ruminococcus sp. SR1/5
Subsystem of AGORA 1.03 Ruminococcus sp. SR1/5, a genome-scale metabolic model of Ruminococcus sp. SR1/5. It holds 7 reactions and 7 genes.

1. L-arabinitol:NADP oxidoreductase (ABTOXy)
   L-arabinitol + Nicotinamide adenine dinucleotide phosphate ⇌ L-arabinose + proton + Nicotinamide adenine dinucleotide phosphate - reduced  (cytosol)
   Genes: 657323.3.peg.875

2. L-arabinose isomerase (ARAI), EC 5.3.1.4, 5.3.1.5
   L-arabinose ⇌ L-Ribulose  (cytosol)
   Genes: 657323.3.peg.1797

3. Mannonate oxidoreductase (MANAO), EC 1.1.1.57
   D-Mannonate + Nicotinamide adenine dinucleotide ⇌ D-Fructuronate + proton + Nicotinamide adenine dinucleotide - reduced  (cytosol)
   Genes: 657323.3.peg.1959

4. L-ribulose-5-phosphate 3-epimerase (RB5PE)
   L-Ribulose 5-phosphate ⇌ L-Xylulose 5-phosphate  (cytosol)
   Genes: 657323.3.peg.1880

5. L-ribulose-phosphate 4-epimerase (RBP4E), EC 5.1.3.4
   L-Ribulose 5-phosphate ⇌ D-xylulose 5-phosphate(2-)  (cytosol)
   Genes: 657323.3.peg.2740

6. Rhamnulokinase (RMK2)
   ATP + L-xylulose ⇌ ADP + proton + L-Xylulose 1-phosphate  (cytosol)
   Genes: 657323.3.peg.3492

7. UDPglucoseNAD+ oxidoreductase (UDPGDr)
   Water + 2 Nicotinamide adenine dinucleotide + UDPglucose ⇌ 3 proton + 2 Nicotinamide adenine dinucleotide - reduced + UDP-D-glucuronate  (cytosol)
   Genes: 657323.3.peg.3530

Genes: 657323.3.peg.875, 657323.3.peg.1797, 657323.3.peg.1959, 657323.3.peg.1880, 657323.3.peg.2740, 657323.3.peg.3492, 657323.3.peg.3530